Fructose and mannose metabolism in Escherichia coli 94 0618
Subsystem of AGORA2 Escherichia coli 94 0618, a genome-scale metabolic model of Escherichia coli 94 0618, version 2.01. It holds 33 reactions and 58 genes.

1. Alditol:NADP+ 1-oxidoreductase (ADTLOR)
   Glycitol + NADP+ ⇌ Aldose + H+ + NADPH  (cytosol)
   Genes: WP_001186359.1

2. Alditol:NAD+ 1-oxidoreductase (ALDTLOR)
   Glycitol + NAD+ ⇌ Aldose + H+ + NADH  (cytosol)
   Genes: WP_001186359.1

3. alpha-D-Glucose:NADP+ 1-oxidoreductase (AGOR)
   NADP+ + D-glucitol ⇌ D-glucose + H+ + NADPH  (cytosol)
   Genes: WP_001186359.1

4. xylose isomerase (XYLI2), EC 5.3.1.5
   D-glucose ⇌ D-Fructose  (cytosol)
   Genes: (BD84_RS04275 or WP_001149589.1) or (WP_000789986.1 or BD84_RS01845)

5. D-Fructose 2-phosphate phosphatase (DF2PP)
   beta-D-Fructose 2-phosphate + H2O ⇌ D-Fructose + H+ + phosphate  (cytosol)
   Genes: WP_001302045.1

6. Hexokinase (D-Fructose:ATP) (HEX7), EC 2.7.1.1, 2.7.1.4
   ATP + D-Fructose → ADP + D-Fructose 6-phosphate + H+  (cytosol)

7. ADP:D-fructose-6-phosphate 1-phosphotransferase (ADP1P)
   ADP + D-Fructose 6-phosphate ⇌ AMP + D-Fructose 1,6-bisphosphate + H+  (cytosol)
   Genes: WP_001300603.1 or WP_000621641.1 or BD84_RS03180

8. mannitol-1-phosphate 5-dehydrogenase (M1PD), EC 1.1.1.17
   D-Mannitol 1-phosphate + NAD+ ⇌ D-Fructose 6-phosphate + H+ + NADH  (cytosol)
   Genes: (WP_000645404.1 or BD84_RS04155 or WP_071525045.1) or (WP_000645404.1 or BD84_RS04155 or WP_071525045.1)

9. Mannose-6-Phosphate Isomerase (MAN6PI), EC 5.3.1.8
   D-Mannose 6-phosphate ⇌ D-Fructose 6-phosphate  (cytosol)
   Genes: WP_001170658.1 or BD84_RS14390 or BD84_RS11990 or BD84_RS11900

10. sorbitol-6-phosphate dehydrogenase (SBTPD), EC 1.1.1.140
   NAD+ + D-Sorbitol 6-phosphate ⇌ D-Fructose 6-phosphate + H+ + NADH  (cytosol)
   Genes: (WP_001195421.1 or BD84_RS01870 or BD84_RS08610) or (BD84_RS08610 or WP_001195421.1 or BD84_RS01870)

11. Ketohexokinase (KHK), EC 2.7.1.3
   ATP + D-Fructose → ADP + D-Fructose 1-phosphate + H+  (cytosol)
   Genes: BD84_RS02105

12. D-Fructose 1-Phosphate D-Glyceraldehyde-3-Phosphate-Lyase (FBA2), EC 4.1.2.13
   D-Fructose 1-phosphate ⇌ Dihydroxyacetone phosphate + D-Glyceraldehyde  (cytosol)
   Genes: (BD84_RS30045 or BD84_RS07495) or WP_000440775.1

13. L-fuculose 1-phosphate aldolase (FCLPA), EC 4.1.2.17
   L-Fuculose 1-phosphate ⇌ Dihydroxyacetone phosphate + (S)-lactaldehyde  (cytosol)
   Genes: BD84_RS08140 or BD84_RS06505

14. Rhamnulose-1-phosphate aldolase (RMPA), EC 4.1.2.19
   L-Rhamnulose 1-phosphate ⇌ Dihydroxyacetone phosphate + (S)-lactaldehyde  (cytosol)
   Genes: WP_001179721.1 or BD84_RS02470

15. Triokinase (TRIOK), EC 2.7.1.28
   ATP + D-Glyceraldehyde → ADP + Glyceraldehyde 3-phosphate + H+  (cytosol)
   Genes: BD84_RS21540 or WP_000706350.1 or WP_001301934.1

16. alpha-D-mannosyl-3-phosphoglycerate phosphohydrolase (AMPGPH)
   2-(alpha-D-Mannosyl)-3-phosphoglycerate + H2O ⇌ H+ + 2(alpha-D-Mannosyl)-D-glycerate + phosphate  (cytosol)
   Genes: WP_001303848.1

17. ATP:erythritol 4-phosphotransferase (ETLPT)
   ATP + Erythritol ⇌ ADP + D-Erythritol 4-phosphate  (cytosol)
   Genes: BD84_RS02350 or WP_000136788.1

18. Fructose-2, 6-Bisphosphate 2-Phosphatase (FBP26), EC 3.1.3.46
   beta-D-fructofuranose 2,6-bisphosphate(4-) + H2O → D-Fructose 6-phosphate + phosphate  (cytosol)
   Genes: BD84_RS21740

19. L-fucose isomerase (FCI), EC 5.3.1.25
   L-fucose ⇌ L-fuculose  (cytosol)
   Genes: BD84_RS08130 or WP_001033899.1

20. L-fuculokinase (FCLK), EC 2.7.1.51
   ATP + L-fuculose → ADP + L-Fuculose 1-phosphate + H+  (cytosol)
   Genes: WP_000808389.1 or BD84_RS08125

21. Fucokinase (FK), EC 2.7.1.52
   ATP + L-fucose → ADP + L-Fucose 1-phosphate + H+  (cytosol)
   Genes: WP_000091263.1 or BD84_RS11205

22. Hexokinase (D-Mannose:ATP) (HEX4), EC 2.7.1.1, 2.7.1.7
   ATP + D-Mannose → ADP + H+ + D-Mannose 6-phosphate  (cytosol)

23. Phosphomannomutase (PMANM), EC 5.4.2.8
   D-Mannose 1-phosphate ⇌ D-Mannose 6-phosphate  (cytosol)
   Genes: BD84_RS11905 or BD84_RS11995

24. Mannose-1-Phosphate Guanylyltransferase (GDP) (MAN1PT2), EC 2.7.7.22
   GDP + H+ + D-Mannose 1-phosphate → GDP-alpha-D-mannose(2-) + phosphate  (cytosol)
   Genes: (BD84_RS11990 or BD84_RS11900) or (BD84_RS11990 or BD84_RS11900)

25. GDP-D-Mannose Dehydratase (GMAND), EC 4.2.1.47
   GDP-alpha-D-mannose(2-) → GDP-4-dehydro-6-deoxy-alpha-D-mannose(2-) + H2O  (cytosol)
   Genes: BD84_RS11880 or WP_000169624.1 or BD84_RS11975 or WP_000048190.1

26. GDP-L-Fucose Synthase (GFUCS), EC 1.1.1.271
   GDP-4-dehydro-6-deoxy-alpha-D-mannose(2-) + H+ + NADPH → GDP-L-fucose(2-) + NADP+  (cytosol)
   Genes: BD84_RS11885 or BD84_RS11980

27. Alpha-galactosidase (EC 3.2.1.22) (MANA4)
   H2O + mannotriose (beta-1,4) ⇌ D-Galactose + Melibiose  (cytosol)
   Genes: BD84_RS01360

28. mannitol 1 phosphatase (MNLP)
   H2O + D-Mannitol 1-phosphate → D-Mannitol + phosphate  (cytosol)
   Genes: BD84_RS18715

29. L-rhamnose isomerase (RMI), EC 5.3.1.14
   L-Rhamnose ⇌ L-Rhamnulose  (cytosol)
   Genes: (WP_001301857.1 or BD84_RS02465) or (BD84_RS02465 or WP_001301857.1)

30. rhamnulokinase (RMK), EC 2.7.1.5
   ATP + L-Rhamnulose → ADP + H+ + L-Rhamnulose 1-phosphate  (cytosol)
   Genes: WP_000144081.1 or BD84_RS02460

31. salicylaldehyde:NAD+ oxidoreductase (SCALDOR)
   H2O + NAD+ + Salicylaldehyde ⇌ 2 H+ + NADH + Salicylic acid, o-Hydroxybenzoic acid  (cytosol)
   Genes: WP_000799956.1 or BD84_RS05135

32. L-sorbose 1-phosphate reductase (SRBL1PR), EC 1.1.1.-
   NADPH + L-Sorbose 1-phosphate ⇌ NADP+ + D-Sorbitol 6-phosphate  (cytosol)
   Genes: BD84_RS01895 or WP_000858545.1

33. Xylitol:NADP+ oxidoreductase (XYLOR), EC 1.1.1.179
   NADP+ + xylitol ⇌ H+ + NADPH + aldehydo-D-xylose  (cytosol)
   Genes: WP_001186359.1

Genes: WP_001300603.1, WP_000621641.1, BD84_RS03180, WP_001186359.1, WP_001303848.1, WP_001302045.1, BD84_RS02350, WP_000136788.1, BD84_RS30045, BD84_RS07495, WP_000440775.1, BD84_RS21740, BD84_RS08130, WP_001033899.1, WP_000808389.1, BD84_RS08125, BD84_RS08140, BD84_RS06505, WP_000091263.1, BD84_RS11205, BD84_RS11885, BD84_RS11980, BD84_RS11880, WP_000169624.1, BD84_RS11975, WP_000048190.1, BD84_RS02105, WP_000645404.1, BD84_RS04155, WP_071525045.1, BD84_RS11990, BD84_RS11900, WP_001170658.1, BD84_RS14390, BD84_RS01360, BD84_RS18715, BD84_RS11905, BD84_RS11995, WP_001301857.1, BD84_RS02465, WP_000144081.1, BD84_RS02460, WP_001179721.1, BD84_RS02470, WP_001195421.1, BD84_RS01870, BD84_RS08610, WP_000799956.1, BD84_RS05135, BD84_RS01895, WP_000858545.1, BD84_RS21540, WP_000706350.1, WP_001301934.1, BD84_RS04275, WP_001149589.1, WP_000789986.1, BD84_RS01845